A KEGG organism pathway
Organism: Bordetella holmesii 44057 (Prokaryotes > Bacteria > Betaproteobacteria > Bordetella)
Genes are placed on KEGG's reference pathway by orthology. The organism may not use every step.
Only part of this genome's gene assignments is listed here.

Reaction sequence 1 (genes listed for only part of it)
(1) UDP-N-acetyl-alpha-D-glucosamine => UDP-3-O-(3-hydroxytetradecanoyl)-N-acetylglucosamine. (3R)-3-Hydroxytetradecanoyl-[acyl-carrier protein] + UDP-N-acetyl-alpha-D-glucosamine <=> Acyl-carrier protein + UDP-3-O-(3-hydroxytetradecanoyl)-N-acetylglucosamine (R04567, EC 2.3.1.129). Catalysed by UDP-N-acetylglucosamine acyltransferase: lpxA (D558_3458).
(2) UDP-3-O-(3-hydroxytetradecanoyl)-N-acetylglucosamine => UDP-3-O-(3-hydroxytetradecanoyl)-D-glucosamine. UDP-3-O-(3-hydroxytetradecanoyl)-N-acetylglucosamine + H2O <=> UDP-3-O-(3-hydroxytetradecanoyl)-D-glucosamine + Acetate (R04587, EC 3.5.1.108). Catalysed by UDP-3-O-[3-hydroxymyristoyl] N-acetylglucosamine deacetylase: lpxC (D558_2156).
(3) UDP-3-O-(3-hydroxytetradecanoyl)-D-glucosamine => UDP-2,3-bis(3-hydroxytetradecanoyl)glucosamine. UDP-3-O-(3-hydroxytetradecanoyl)-D-glucosamine + (3R)-3-Hydroxytetradecanoyl-[acyl-carrier protein] <=> UDP-2,3-bis(3-hydroxytetradecanoyl)glucosamine + Acyl-carrier protein (R04550, EC 2.3.1.191). Catalysed by UDP-3-O-[3-hydroxymyristoyl] glucosamine N-acyltransferase: lpxD (D558_3460).
(4) UDP-2,3-bis(3-hydroxytetradecanoyl)glucosamine => Lipid X. UDP-2,3-bis(3-hydroxytetradecanoyl)glucosamine + H2O <=> UMP + Lipid X (R04549, EC 3.6.1.54). Catalysed by UDP-2,3-diacylglucosamine hydrolase: lpxH (D558_0068).
(5) UDP-2,3-bis(3-hydroxytetradecanoyl)glucosamine + Lipid X => Lipid A disaccharide. UDP-2,3-bis(3-hydroxytetradecanoyl)glucosamine + Lipid X <=> UDP + Lipid A disaccharide (R04606, EC 2.4.1.182). Catalysed by lipid-A-disaccharide synthase: D558_3456.
(6) Lipid A disaccharide => 2,3,2'3'-Tetrakis(3-hydroxytetradecanoyl)-D-glucosaminyl-1,6-beta-D-glucosamine 1,4'-bisphosphate. ATP + Lipid A disaccharide <=> ADP + 2,3,2'3'-Tetrakis(3-hydroxytetradecanoyl)-D-glucosaminyl-1,6-beta-D-glucosamine 1,4'-bisphosphate (R04657, EC 2.7.1.130). Catalysed by tetraacyldisaccharide 4'-kinase: lpxK (D558_2696).
(7) 2,3,2'3'-Tetrakis(3-hydroxytetradecanoyl)-D-glucosaminyl-1,6-beta-D-glucosamine 1,4'-bisphosphate => 3-Deoxy-D-manno-octulosonyl-lipid IV(A). 2,3,2'3'-Tetrakis(3-hydroxytetradecanoyl)-D-glucosaminyl-1,6-beta-D-glucosamine 1,4'-bisphosphate + CMP-3-deoxy-D-manno-octulosonate <=> 3-Deoxy-D-manno-octulosonyl-lipid IV(A) + CMP (R04658, EC 2.4.99.12). Catalysed by 3-deoxy-D-manno-octulosonic-acid transferase: D558_1285.
(8) 3-Deoxy-D-manno-octulosonyl-lipid IV(A) => KDO2-lipid IVA. 3-Deoxy-D-manno-octulosonyl-lipid IV(A) + CMP-3-deoxy-D-manno-octulosonate <=> KDO2-lipid IVA + CMP (R05074, EC 2.4.99.13). Catalysed by 3-deoxy-D-manno-octulosonic-acid transferase: D558_1285.
(9) KDO2-lipid IVA => Lauroyl-KDO2-lipid IV(A). Dodecanoyl-[acyl-carrier protein] + KDO2-lipid IVA <=> Lauroyl-KDO2-lipid IV(A) + Acyl-carrier protein (R05146, EC 2.3.1.241). Catalysed by Kdo2-lipid IVA lauroyltransferase/acyltransferase: D558_1252, D558_1253.
(10) Lauroyl-KDO2-lipid IV(A) => KDO2-lipid A. Reaction R05075.

Further reactions
- Lipid IIA => Lipid IIB. Palmitoylphosphatidylcholine + Lipid IIA <=> 2-Acyl-sn-glycero-3-phosphocholine + Lipid IIB (R12206, EC 2.3.1.251). Catalysed by lipid IVA palmitoyltransferase: D558_0661.
- 2,3,2'3'-Tetrakis(3-hydroxytetradecanoyl)-D-glucosaminyl-1,6-beta-D-glucosamine 1,4'-bisphosphate => Lipid IVB. Palmitoylphosphatidylcholine + 2,3,2'3'-Tetrakis(3-hydroxytetradecanoyl)-D-glucosaminyl-1,6-beta-D-glucosamine 1,4'-bisphosphate <=> 2-Acyl-sn-glycero-3-phosphocholine + Lipid IVB (R12187, EC 2.3.1.251). Catalysed by lipid IVA palmitoyltransferase: D558_0661.
- Lipid IVB => Deacyl-lipid IVB. Lipid IVB + H2O <=> Deacyl-lipid IVB + (R)-3-Hydroxymyristic acid (R12198, EC 3.1.1.-). Catalysed by lipid A 3-O-deacylase: D558_2271.
- 2,3,2'3'-Tetrakis(3-hydroxytetradecanoyl)-D-glucosaminyl-1,6-beta-D-glucosamine 1,4'-bisphosphate => Deacyl-lipid IVA. 2,3,2'3'-Tetrakis(3-hydroxytetradecanoyl)-D-glucosaminyl-1,6-beta-D-glucosamine 1,4'-bisphosphate + H2O <=> Deacyl-lipid IVA + (R)-3-Hydroxymyristic acid (R12199, EC 3.1.1.-). Catalysed by lipid A 3-O-deacylase: D558_2271.
- Deacyl-lipid IVA => Deacyl-lipid IVB. Palmitoylphosphatidylcholine + Deacyl-lipid IVA <=> 2-Acyl-sn-glycero-3-phosphocholine + Deacyl-lipid IVB (R12200, EC 2.3.1.251). Catalysed by lipid IVA palmitoyltransferase: D558_0661.
- 3-Deoxy-D-manno-octulosonyl-lipid IV(A) => 4-O-Phospho-alpha-Kdo-(2->6)-lipid IVA. 3-Deoxy-D-manno-octulosonyl-lipid IV(A) + ATP <=> 4-O-Phospho-alpha-Kdo-(2->6)-lipid IVA + ADP (R09767, EC 2.7.1.166). Catalysed by 3-deoxy-D-manno-octulosonic acid kinase: D558_2530.
- KDO2-lipid A => (S)-2-Hydroxymyristate-modified lipid A. KDO2-lipid A + 2-Oxoglutarate + Oxygen <=> (S)-2-Hydroxymyristate-modified lipid A + Succinate + CO2 (R12210, EC 1.14.11.-). Catalysed by beta-hydroxylase: D558_2546, D558_3092.
- KDO2-lipid A => C16-KDO2-lipid A. Palmitoylphosphatidylcholine + KDO2-lipid A <=> 2-Acyl-sn-glycero-3-phosphocholine + C16-KDO2-lipid A (R12211, EC 2.3.1.251). Catalysed by lipid IVA palmitoyltransferase: D558_0661.
- Octadecanoyl-[acyl-carrier protein] + H. pylori KDO2-lipid IVA <=> Stearoyl-KDO2-lipid IVA + Acyl-carrier protein (R12193, EC 2.3.1.-). Catalysed by Kdo2-lipid IVA lauroyltransferase/acyltransferase: D558_1252, D558_1253.
- 3-Deoxy-D-manno-octulosonyl-lipid IV(A) + CMP-3-deoxy-D-manno-octulosonate <=> Di[3-deoxy-D-manno-octulosonyl]-lipid IV(A) + CMP (R06285, EC 2.4.99.13). Catalysed by 3-deoxy-D-manno-octulosonic-acid transferase: D558_1285.

Other genes on the map
- rfaC (D558_1286): lipopolysaccharide heptosyltransferase I [K02841; EC 2.4.99.23]
- D558_2556: glycosyltransferase 9 family protein [K02843; EC 2.4.99.24]
- D558_0213: O-Antigen ligase family protein [K02847; EC 2.4.99.26]
- D558_1291: O-Antigen ligase family protein [K02847; EC 2.4.99.26]
- D558_3855: O-Antigen ligase family protein [K02847; EC 2.4.99.26]
- D558_3857: putative membrane protein [K02847; EC 2.4.99.26]

This pathway is Lipopolysaccharide biosynthesis - Bordetella holmesii 44057.
KEGG pathway bhm00540
Class: Metabolism > Glycan biosynthesis and metabolism
